Alanine and Aspartate Metabolism in an organism or community that the file does not name
Subsystem of mut-chem (babakml/FBA_perturbation), a genome-scale metabolic model of an organism or community that the file does not name. It holds 3 reactions and 4 genes.
The model file names no subsystems; reactions are grouped by the subsystem or pathway that their identifiers have in BiGG, VMH, KEGG or MetaCyc, so a group may be only a fragment of its pathway.

reaction | equation | compartment | EC | gene rule | PMID
L-asparaginase | L-Asparagine + H2O -> L-Aspartate + Ammonium | cytosol | 3.5.1.1 | EF1163 or EF1158 | -
alanine racemase | L-Alanine <-> D-Alanine | cytosol | 5.1.1.1 | EF0849 | -
L-alanine transaminase | 2-Oxoglutarate + L-Alanine <-> L-Glutamate + Pyruvate | cytosol | 2.6.1.2 | EF1314 | -

Genes: EF1163, EF1158, EF0849, EF1314